1305849.3 (emmamglass/Bacterial_Pathogens_GENRE_Database): Reactions with no subsystem
Organism: Enterococcus faecium Aus0085
137 reactions and 173 genes.
Identifiers like efau:EFAU085_02903 are KEGG genes, often of other species, which seem to stand in for this genome's matching genes.

- 14 Farnesylfarnesylgeraniol + 37 1-4-Dihydroxy-2-naphthoate <=> 47 2dmmq7 + 27 CO2 + 14 PPi + 135 H+ in the cytosol. R05617_c, encoded by efau:EFAU085_02903.
- H2S2O3 + O-Acetyl-L-serine + trdrd <=> Acetate + Sulfite + L-Cysteine + trdox + H+ in the cytosol. O3-Acetyl-L-serine acetate-lyase (adding hydrogen sulfide) (EC 2.5.1.47, 2.5.1.49), encoded by mgy:MGMSRv2__0393 or efc:EFAU004_00464 or efau:EFAU085_01339.
- Malonate + H+ + Acetyl-ACP <=> Acetate + Malonyl-acyl-carrierprotein- in the cytosol. acetyl-[acyl-carrier-protein]: malonateS-[acyl-carrier-protein]transferase (EC 2.3.1.187), encoded by efc:EFAU004_00346.
- Citrate <=> Oxaloacetate + Acetate in the cytosol. Citrate Oxaloacetate-Lyase (Forming Acetate From The Pro-S Carboxymethyl Group Of Citrate) (EC 4.1.3.6), encoded by efau:EFAU085_p1079 or efau:EFAU085_p1078 or efau:EFAU085_p1077.
- Citrate (pro-3S)-lyase (thiol form) + ATP + Acetate <=> Citrate (pro-3S)-lyase (acetyl form) + PPi + AMP + H+ in the cytosol. Acetate:citrate-(pro-3S)-lyase(thiol-form) ligase (AMP-forming) (EC 6.2.1.22), encoded by efau:EFAU085_p1080 or efm:M7W_160.
- 3 H2O + NADP + H2S <=> NADPH + 5 H+ + Sulfite in the cytosol. Hydrogen Sulfide Nadp Oxidoreductase, encoded by rpc:RPC_0660 or git:C6V83_07625.
- 0.4928 L-Glutamate + 0.7723 Glycine + 0.5051 L-Alanine + 0.6114 L-Lysine + 0.2801 L-Aspartate + 0.3653 L-Arginine + 0.4928 L-Glutamine + 0.4091 L-Serine + 0.2145 L-Methionine + 0.1028 L-Tryptophan + 0.3329 L-Phenylalanine + 0.2097 L-Tyrosine + 0.1073 L-Cysteine + 0.6555 L-Leucine + 0.1546 L-Histidine + 0.3041 L-Proline + 0.2801 L-Asparagine + 0.5807 L-Valine + 0.3526 L-Threonine + 0.5107 L-Isoleucine <=> Protein in the cytosol. Protein synthesis (B. subtilis), no gene assigned.
- Protein <=> L-Glutamyl-tRNA-Glu in the cytosol. rxn05787, no gene assigned.
- 4.2 ATP + 0.05 L-Lysyl-tRNA + 0.13 L-Alanyl-tRNA + 0.07 L-Leucyl-tRNA + 0.03 L-Arginyl-tRNA + 0.04 Gln-tRNA(Gln) + 0.2 Glycyl-tRNA(Gly) + 0.02 L-Methionyl-tRNA + 0.04 L-Seryl-tRNA(Ser) + 0.08 L-Valyl-tRNA(Val) + 0.04 L-Prolyl-tRNA(Pro) + 0.02 L-Tyrosyl-tRNA(Tyr) + 0.04 L-Aspartyl-tRNA(Asp) + 0.04 L-Glutamyl-tRNA-Glu + 0.01 L-Histidyl-tRNA(His) + 0.05 L-Threonyl-tRNA(Thr) + 0.02 L-Cysteinyl-tRNA(Cys) + 0.05 L-Isoleucyl-tRNA(Ile) + 0.04 Asn-tRNA(Asn) + 0.02 L-Phenylalanyl-tRNA(Phe) + 0.01 L-Tryptophanyl-tRNA(Trp) <=> 4.2 ADP + 4.2 Phosphate + 0.0988 Protein + 0.02 tRNA(Tyr) + 0.13 tRNA(Ala) + 0.03 tRNA(Arg) + 0.04 tRNA(Asn) + 0.04 tRNA(Asp) + 0.02 tRNA(Cys) + 0.04 tRNA(Gln) + 0.04 tRNA-Glu + 0.2 tRNA(Gly) + 0.01 tRNA(His) + 0.05 tRNA(Ile) + 0.07 tRNA(Leu) + 0.05 tRNA(Lys) + 0.02 tRNA(Met) + 0.02 tRNA(Phe) + 0.04 tRNA(Pro) + 0.04 tRNA(Ser) + 0.05 tRNA(Thr) + 0.01 tRNA(Trp) + 0.08 tRNA(Val) in the cytosol. protein synthesis reaction, no gene assigned.
- N6,N6,N6-Trimethyl-L-lysine + Protein <=> Protein N6,N6,N6-trimethyl-L-lysine + H2O in the cytosol. Ubiquitin Thiolesterase Otubain-Like Protein (EC 3.4.-.-), no gene assigned.
- 33 ATP + 26 L-Glutamate + 12 tRNA-Glu <=> 22 PPi + 43 AMP + 39 H+ + 6 L-Glutamyl-tRNA-Glu in the cytosol. L Glutamate Trna Glu Ligase Amp Forming, no gene assigned.
- 0.5 L-Alanine + 0.25 L-Arginine + 0.5 L-Asparagine + 0.5 L-Aspartate + 0.05 L-Cysteine + 0.25 L-Glutamine + 0.5 L-Glutamate + 0.5 Glycine + 0.05 L-Histidine + 0.5 L-Isoleucine + 0.5 L-Leucine + 0.5 L-Lysine + 0.25 L-Methionine + 0.5 L-Phenylalanine + 0.25 L-Proline + 0.5 L-Serine + 0.5 L-Threonine + 0.05 L-Tryptophan + 0.25 L-Tyrosine + 0.5 L-Valine + H2O + 20 ATP => Protein biosynthesis + 20 ADP + 20 Phosphate in the cytosol. Protein biosynthesis, no gene assigned.
- 0.4 Protein biosynthesis + 0.15 RNA transcription + 0.05 DNA replication + 0.05 Lipid + 0.2 Cell Wall polymer + 0.2 Cofactor Pool + 20 H2O + 20 ATP => Biomass + 20 ADP + 20 Phosphate in the cytosol. Biomass Reaction, no gene assigned.
- L-Cysteine + Dethiobiotin => L-Alanine + 2 H+ + BIOT in the cytosol. biotin synthase (ala-L producing), no gene assigned.
- N-Acetylmuramoyl-Ala + H2O <=> N-Acetyl-D-muramoate + L-Alanine in the cytosol. N-Acetylmuramoyl-Ala amidohydrolase (EC 3.5.1.28), encoded by psyo:PB01_12220 or efc:EFAU004_02112 or cdj:BFC22_03470 or stc:str2006 or stn:STND_1949 or bcb:BCB4264_A5357 or efc:EFAU004_01905 or roc:HF520_02550 or efau:EFAU085_02445 or ssr:SALIVB_1124 or cth:Cthe_0605 or bcq:BCQ_2919 or efau:EFAU085_02197 or efau:EFAU085_00920 or efau:EFAU085_00803.
- 0.005 Mn2+ + 0.005 Na+ + 0.005 Ca2+ + 0.005 K+ + 0.005 BIOT + 0.005 PAN + 0.005 Pyridoxol + 0.005 Folate + 0.005 Nicotinamide + 0.005 ABEE + 0.005 Riboflavin + 0.005 Thiamin + 0.005 Co2+ + 0.005 Mg + 0.005 Fe2+ + 0.005 Cl- + 0.005 Acetyl-CoA + 0.0005 CoA + 0.0005 FAD + 0.005 NAD + 0.005 NADH + 0.005 NADP + 0.005 NADPH + 0.005 ATP + 0.005 ADP + 0.5 Phosphate + 0.005 PPi + 0.005 GTP + 0.005 GDP => Cofactor Pool in the cytosol. Cofactor Pool, no gene assigned.
- 2 S-Adenosyl-L-methionine + L-Cysteine + Dethiobiotin => L-Alanine + 2 L-Methionine + BIOT + 2 Deoxyadenosine in the cytosol. biotin-synthase--ala-L-producing, no gene assigned.
- Cyanoglycoside + H2O <=> Cyanohydrin + D-Glucose in the cytosol. Cyanoglycoside glucohydrolase (EC 3.2.1.21), encoded by now:GBF35_11770 or noa:BKM31_32915 or efau:EFAU085_02770 or eft:M395_03035.
- D-Glucose + Galactose => LACT + H2O in the cytosol. B-Galactosidase (EC 3.2.1.108, 3.2.1.23), encoded by efau:EFAU085_01667 or efc:EFAU004_01583 or pmw:B2K_29645 or fmg:HYN48_03960.
- 2-Inosose => D-2,3-Diketo 4-deoxy-epi-inositol + H2O in the cytosol. R05659, encoded by efau:EFAU085_02853.
- 2 GTP <=> cdiGMP + 2 PPi + 2 H+ in the cytosol. Pled (EC 2.7.7.65), encoded by mfz:AOB57_012800 or caby:Cabys_1654 or dba:Dbac_1483 or nap:C3L23_05350 or kst:KSMBR1_1896 or wsu:WS0414 or asoc:CB4_03438 or gba:J421_2715 or ade:Adeh_2393 or ahs:AHALO_0538.
- H2O + cdiGMP <=> 5'-Phosphoguanylyl(3'->5')guanosine + H+ in the cytosol. Phosphodiesterase (Misleading) (EC 3.1.4.52), encoded by end:A4308_12515.
- Adenylylselenate + ATP <=> 3'-Phosphoadenylylselenate + ADP + H+ in the cytosol. ATP:adenylylsulfate 3'-phosphotransferase (EC 2.7.1.25), encoded by gak:X907_0578 or rpe:RPE_1761 or rpd:RPD_1153 or fer:FNB15_04195 or nmv:NITMOv2_0338 or pmob:HG718_01310.
- cellobiose 6-phoshate + H2O <=> beta-D-Glucose + beta-D-Glucose 6-phosphate in the cytosol. 6-Phospho-Beta-D-Glucosyl-(1->4)-D-Glucose 6-Phosphoglucohydrolase (EC 3.2.1.86), encoded by efc:EFAU004_00325 or efc:EFAU004_00612 or efc:EFAU004_01250 or efc:EFAU004_00574 or efau:EFAU085_02021 or efc:EFAU004_00602 or efau:EFAU085_02022 or efc:EFAU004_02287 or efc:EFAU004_00371 or efc:EFAU004_00368 or sof:NCTC11214_02786.
- Fructoselysine 6-phosphate + H2O <=> D-Lysine + beta-D-Glucose 6-phosphate in the cytosol. R08125 (EC 3.5.-.-), encoded by bum:AXG89_20475.
- 2-Octaprenylphenol + CO2 => 3-Octaprenyl-4-hydroxybenzoate + ADP in the cytosol. 3-octaprenyl-4-hydroxybenzoate carboxy-lyase (EC 4.1.1.-), encoded by kpn:KPN_01161 or tfr:BR63_07750.
- Monocarboxylic acid amide + H2O <=> Carboxylic acid + NH3 in the cytosol. Monocarboxylic acid amide amidohydrolase (EC 3.5.1.4), encoded by vei:Veis_0353 or efc:EFAU004_00894 or lagg:B0E33_10030.
- NADH + H+ + Oxidized glutathione <=> NAD + 2 GSH in the cytosol. glutathione-disulfide reductase (EC 1.8.1.7), encoded by efc:EFAU004_02846 or efc:EFAU004_01155 or llm:llmg_2331.
- GSH + 2-(S-Glutathionyl)acetyl chloride <=> 2-(S-Glutathionyl)acetyl glutathione in the cytosol. 2-(S-Glutathionyl)acetyl chloride:glutathione R-transferase (EC 2.5.1.18), no gene assigned.
- H2O + Melibiose <=> Galactose + ALPHA-D-GLUCOSE in the cytosol. Melibiose Galactohydrolase (Glc-A), encoded by efau:EFAU085_01668.
- Dextrin + 2 H2O <=> 2 ALPHA-D-GLUCOSE in the cytosol. Isomaltase (EC 3.2.1.10), encoded by cbe:Cbei_0735.
- H2O + Dextrin <=> ALPHA-D-GLUCOSE in the cytosol. R06199 (EC 3.2.1.10, 3.2.1.3), encoded by cbe:Cbei_0735.
- 5beta-Cholestane-3alpha,7alpha,26-triol + NAD <=> 3alpha,7alpha-Dihydroxy-5beta-cholestan-26-al + NADH + H+ in the cytosol. rxn03282 (EC 1.1.1.1), encoded by reh:H16_B1699 or lros:LROSL1_0248 or bal:BACI_c34570.
- Se-Methylselenocysteine + (5-L-Glutamyl)-peptide <=> 5-L-Glutamyl-Se-methylselenocysteine + Peptide in the cytosol. (5-L-Glutamyl)-Peptide:Se-Methylselenocysteine 5-Glutamyltransferase (EC 2.3.2.2), encoded by hpaz:K756_11830.
- Leukotriene C4 + H2O <=> LTD4 + 2-Aminoglutaric acid in the cytosol. gamma-glutamyltranspeptidase family protein (EC 2.3.2.2), encoded by hpaz:K756_11830.
- 2-Aminoglutaric acid + H+ + L-3-Cyanoalanine => gamma-Glutamyl-3-aminopropiononitrile + H2O + CO2 in the cytosol. Gamma Glutamyl Beta Aminopropiononitrile Amidohydrolase, encoded by hpaz:K756_11830.
- Vitamin K + NADH + H+ <=> Reduced Vitamin K + NAD in the cytosol. NADH:(quinone-acceptor) oxidoreductase (EC 1.6.5.2), encoded by efau:EFAU085_02763 or cvi:CV_0290 or dgi:Desgi_2643.
- tRNA guanine + Base Q <=> tRNA queuine + Guanine in the cytosol. tRNA-guanine:queuine tRNA-ribosyltransferase (EC 2.4.2.29), encoded by efc:EFAU004_00237 or psf:PSE_3210.
- Glycodeoxycholate + H2O <=> Deoxycholate + Glycine in the cytosol. Glycodeoxycholate amidohydrolase (EC 3.5.1.24), encoded by efc:EFAU004_01892 or efau:EFAU085_01787.
- Glycine + 5-Formyltetrahydrofolate + tRNA containing s2U + AH2 <=> Tetrahydrofolate + tRNA containing cnm5s2U + H2O + A in the cytosol. tRNA uridine 5-carboxymethylaminomethyl modification, encoded by chz:CHSO_3588 or efc:EFAU004_02861 or roc:HF520_13180 or sulz:C1J03_00400 or had:CDV25_08740 or efc:EFAU004_02862 or noj:EJ995_07665 or bbay:A4V04_10485.
- Taurodeoxycholate + H2O <=> Taurine + Deoxycholate in the cytosol. Taurodeoxycholate amidohydrolase (EC 3.5.1.24), encoded by efc:EFAU004_01892 or efau:EFAU085_01787.
- 2-Hydroxyethyl-ThPP + Pyruvate <=> TPP + (2S)-2-hydroxy-2-methyl-3-oxobutanoate in the cytosol. (S)-2-Acetolactate pyruvate-lyase (carboxylating) (EC 2.2.1.6), encoded by efc:EFAU004_01802.
- 2-Oxobutyrate + 2-Hydroxyethyl-ThPP <=> 2-Aceto-2-hydroxybutanoate + TPP in the cytosol. (S)-2-Aceto-2-hydroxybutanoate pyruvate-lyase (carboxylating) (EC 2.2.1.6), encoded by efc:EFAU004_01802.
- Pyruvate + 2-Hydroxyethyl-ThPP <=> TPP + ALCTT in the cytosol. 2-Acetolactate pyruvate-lyase (carboxylating) (EC 2.2.1.6), encoded by efc:EFAU004_01802.
- NADPH + H+ + 2-Aceto-2-hydroxybutanoate <=> H2O + NADP + 3MOP in the cytosol. Lumped Isoleucine Synthesis (EC 1.1.1.86, 4.2.1.9), no gene assigned.
- H2O => 4-(4-Deoxy-beta-D-gluc-4-enuronosyl)-D-galacturonate in the cytosol. polygalacturonase, putative / pectinase, putative (EC 3.2.1.15), encoded by agi:FSB73_14370 or vba:IMCC26134_12420.
- DNA 5'-phosphate + NAD <=> DNA + AMP + Nicotinamide ribonucleotide in the cytosol. (Deoxyribonucleotide)n:5'-phospho-(deoxyribonucleotide)m ligase (AMP-forming, NMN-forming) (EC 6.5.1.2), encoded by eex:EZJ17_02505 or rum:CK1_05510 or efu:HMPREF0351_11608.
- DNA 5'-phosphate + ATP <=> PPi + AMP + DNA in the cytosol. (Deoxyribonucleotide)n:5'-phospho-(deoxyribonucleotide)m ligase (AMP-forming) (EC 6.5.1.1), encoded by mgos:DIU38_016475.
- Adenosine 3-5-bisphosphate + H2O => Phosphate + AMP in the cytosol. 3'(2'),5'-BISPHOSPHATE-NUCLEOTIDASE-RXN (EC 3.1.3.7), encoded by nth:Nther_0095 or efc:EFAU004_02240 or dps:DP2611 or ssg:Selsp_1150 or dat:HRM2_10850 or pri:PRIO_2916.
- Purine + Ribose 1-phosphate => Nebularine + Phosphate in the cytosol. Purine-Nucleoside:Phosphate Ribosyltransferase (EC 2.4.2.1), encoded by efc:EFAU004_00085 or efc:EFAU004_00086.
- Protein asparagine + Oligosaccharide-PP-Dol <=> Glycoprotein with the oligosaccharide chain attached by N-glycosyl linkage to protein L-asparagine + Dolichyl diphosphate in the cytosol. Dolichyl-Diphosphooligosaccharide:Protein-L-Asparagine Oligopolysaccharidotransferase (EC 2.4.1.119, 2.4.99.18), encoded by nga:Ngar_c06000 or nfn:NFRAN_1376.
- 2-Dehydro-D-galactonate + NADP <=> 2,5-diketo-D-gluconate + NADPH + H+ in the cytosol. 2-dehydro-L-idonate:NADP+ 5-oxidoreductase (EC 1.1.1.274), encoded by mmil:sm9_1609.
- ATP + D-Fructose <=> ADP + H+ + D-fructose-6-phosphate in the cytosol. Fructokinase (EC 2.7.1.1, 2.7.1.4), encoded by efc:EFAU004_02555 or efau:EFAU085_p2060 or efc:EFAU004_01835 or efu:HMPREF0351_10709.
- D-GlcA-beta-(1->2)-D-Man-alpha-(1->3)-D-Glc-beta-(1->4)-D-Glc-alpha-1-diphospho-ditrans,octacis-undecaprenol + GDP-mannose <=> D-Man-beta-(1,4)- GlcA-beta-(1,2)-D-Man-alpha-(1,3)-D-Glc-beta-(1,4)-Glc-alpha-1-diphosphoundecaprenol + GDP in the cytosol. GDP-mannose:GlcA-beta-(1->2)-D-Man-alpha-(1->3)-D-Glc-beta-(1->4)-D-Glc-alpha-1-diphospho-ditrans,octacis-undecaprenol 4-beta-mannosyltransferase (EC 2.4.1.251), encoded by hvn:EI420_13500.
- D-Glucuronyl-N-acetyl-1,3-beta-D-galactosaminylproteoglycan + UDP-N-acetyl-D-galactosamine <=> N-Acetyl-beta-D-galactosaminyl-1,4-beta-D-glucuronyl-N-acetyl-1,3- beta-D-galactosaminylproteoglycan + UDP in the cytosol. Udp-N-Acetyl-D-Galactosamine:D-Glucuronyl-N-Acetyl-1,3-Beta-D-Galactosaminylproteoglycan Beta-1,4-N-Acetylgalactosaminyltransferase (EC 2.4.1.175), encoded by this:HZT40_01820 or this:HZT40_01845.
- H2O + 1,3-Bisphospho-D-glycerate => Phosphate + H+ + 3-Phosphoglycerate in the cytosol. Acylphosphatase (EC 3.6.1.7), encoded by efc:EFAU004_01940.
- dTDPglucose <=> dTDP-galactose in the cytosol. dTDPglucose 4-epimerase (EC 5.1.3.2), encoded by efau:EFAU085_00967 or efc:EFAU004_01744 or baco:OXB_0094.
- cis-2-Chlorodienelactone + H2O => 2-Chloromaleylacetate + ADP in the cytosol. R05511_c (EC 3.1.1.45), encoded by llu:AKJ09_01258.
- H2O + NAD + UDP-glucose => NADH + 4 H+ + UDPglucuronate in the cytosol. Udp Glucose Nad 6 Oxidoreductase, encoded by efau:EFAU085_01997.
- N-Acetyl-beta-D-galactosaminyl-(1->4)-beta-D- glucuronosylproteoglycan + UDPglucuronate <=> beta-D-Glucuronosyl-(1->3)-N-acetyl-beta-D-galactosaminyl-(1->4)- beta-D-glucuronosylproteoglycan + UDP in the cytosol. Alpha-D-Glucuronate:N-Acetyl-Beta-D-Galactosaminyl-(1->4)-Beta-D-Glucuronosyl-Proteoglycan 3-Beta-Glucuronosyltransferase (EC 2.4.1.226), encoded by this:HZT40_01820 or this:HZT40_01845.
- NADP + Acyl-[acyl-carrier protein] <=> trans-2,3-Dehydroacyl-[acyl-carrier protein] + NADPH + H+ in the cytosol. 1.3.1.10-RXN (EC 1.3.1.104, 1.3.1.39), encoded by efc:EFAU004_01026.
- tRNA precursor + ATP + 2 CTP <=> tRNA with a 3' CCA end + 3 PPi in the cytosol. CTP,CTP,ATP:tRNA cytidylyl,cytidylyl,adenylyltransferase (EC 2.7.7.72), encoded by efc:EFAU004_01199.
- tRNA with a 3' CC + ATP <=> PPi + H+ + tRNA with a 3' CCA end in the cytosol. ATP:tRNA adenylyltransferase (EC 2.7.7.72), encoded by efc:EFAU004_01199.
- CTP + tRNA precursor <=> tRNA with a 3' cytidine + PPi in the cytosol. CTP:tRNA cytidylyltransferase (EC 2.7.7.72), encoded by efc:EFAU004_01199.
- CTP + tRNA with a 3' cytidine <=> tRNA with a 3' CC + PPi + H+ in the cytosol. CTP:tRNA cytidylyltransferase (EC 2.7.7.72), encoded by efc:EFAU004_01199.
- NAD + 4-(Phosphonooxy)-threonine => NADH + CO2 + 3-Amino-2-oxopropyl phosphate in the cytosol. 4-(phosphonooxy)threonine:NAD oxidoreductase (EC 1.1.1.262), encoded by rhj:HZY79_12550.
- 2 Cellulose + H2O <=> CELB in the cytosol. R06200 (EC 3.2.1.4, 3.2.1.91), encoded by kcr:Kcr_1605 or kpf:IX53_00200.
- 3-Oxo-2-methylpropanoate + NAD + CoA <=> NADH + CO2 + Propionyl-CoA in the cytosol. 2-Methyl-3-oxopropanoate:NAD+ oxidoreductase (CoA-propanoylating) (EC 1.2.1.27), encoded by efau:EFAU085_02857.
- (2Z,6Z,10Z,14Z,18Z,22Z,26Z,30Z,34E,38E)-3,7,11,15,19,23,27,31,35,39,43-undecamethyltetratetraconta-2,6,10,14,18,22,26,30,34,38,42-undecaen-1-yl phosphate + UDP-glucose <=> alpha-D-Glucopyranosyl-diphospho-ditrans,octacis-undecaprenol + UMP in the cytosol. UDP-glucose:ditrans,octacis-undecaprenyl-phosphate glucose phosphotransferase (EC 2.7.8.31), encoded by saci:Sinac_5390 or hmu:Hmuk_1450.
- 30 H2O + 30 UDP-glucose + 30 UDP-N-acetyl-D-galactosamine <=> tcam + 30 UDP + 60 H+ + 30 UMP in the cytosol. Minor Teichoic Acid Synthesis (N=30), no gene assigned.
- H2O + 30 UDP-glucose + 30 UDP-N-acetyl-D-galactosamine <=> 30 UDP + 30 H+ + 30 UMP + tcam in the cytosol. TECA4S, no gene assigned.
- tRNA(Sec) + ATP + L-Serine <=> L-Seryl-tRNA(Sec) + 2 ADP + PPi + AMP in the cytosol. L-serine:tRNASec ligase (AMP-forming) (EC 6.1.1.11), encoded by efc:EFAU004_02854.
- H2O => 4-(4-Deoxy-alpha-D-gluc-4-enuronosyl)-D-galacturonate in the cytosol. pectate lyase family protein (EC 4.2.2.2), encoded by rch:RUM_11790.
- ADPglucose <=> ADP + Amylose in the cytosol. Starch Synthase (EC 2.4.1.21), encoded by hpk:Hprae_0498.
- NADP + 6-O-phosphonato-alpha-D-glucopyranose <=> NADPH + H+ + 6-phospho-D-glucono-1-5-lactone in the cytosol. Glucose 6-Phosphate Dehydrogenase (G6P-A) (EC 1.1.1.49), encoded by efc:EFAU004_00777.
- 1,2-Diacyl-3-O-(alpha-D-glucopyranosyl)-sn-glycerol + UDP-glucose <=> Glcalpha1->2Glcalpha1->3acyl2Gro + UDP in the cytosol. Udp-Glucose:1,2-Diacyl-3-O-(Alpha-D-Glucopyranosyl)-Sn-Glycerol (1->2) Glucosyltransferase (EC 2.4.1.208), encoded by efc:EFAU004_01330.
- NADH + 2 H+ + Riboflavin <=> Reduced riboflavin + NAD in the cytosol. Reduced-Riboflavin:Nad+ Oxidoreductase (EC 1.5.1.30, 1.5.1.41), encoded by lde:LDBND_1905.
- NADH + FAD + H+ <=> FADH2 + NAD in the cytosol. Fadh2:Nad+ Oxidoreductase (EC 1.5.1.37), encoded by lde:LDBND_1905.
- 4-Carboxy-4-hydroxy-2-oxoadipate <=> 4-Carboxy-2-oxo-3-hexenedioate + H2O in the cytosol. 4-Carboxy-4-hydroxy-2-oxoadipate hydro-lyase (EC 4.2.1.80), encoded by ebw:BWG_0239.
- 9 ATP + 2 Mevalonic acid => 9 ADP + 11 H+ + 9 5-phosphomevalonate in the cytosol. Atp R Mevalonate 5 Phosphotransferase, encoded by efc:EFAU004_00260.
- tRNA uridine + C15812 + ATP <=> C15811 + tRNA containing s2U + PPi + AMP in the cytosol. [enzyme]-S-sulfanylcysteine:tRNA-uridine sulfurtransferase(ATP-hydrolysing) (EC 2.8.1.4), encoded by efc:EFAU004_00542.
- D-Glc-beta-(1->4)-Glc-alpha-1-diphospho-ditrans,octacis-undecaprenol + GDP-mannose <=> D-Man-alpha-(1->3)-D-Glc-beta-(1->4)-D-Glc-alpha-1-diphospho-ditrans,octacis-undecaprenol + GDP in the cytosol. GDP-mannose:D-Glc-beta-(1->4)-Glc-alpha-1-diphospho-ditrans,octacis-undecaprenol 3-alpha-mannosyltransferase (EC 2.4.1.252), encoded by fes:HER31_17020.
- ATP + N-Acetyl-beta-D-glucosamine <=> 2-acetamido-2-deoxy-1-O-phosphonato-alpha-D-glucopyranose + ADP + H+ in the cytosol. ATP:N-acetyl-D-glucosamine 1-phosphotransferase (EC 2.7.1.162), encoded by mro:MROS_1678.
- [tRNA(Ile2)]-cytidine34 + ATP + L-Lysine <=> [tRNA(Ile2)]-lysidine34 + H2O + PPi + AMP in the cytosol. L-lysine:[tRNA(Ile2)]-cytidine34 ligase (AMP-forming) (EC 6.3.4.19), encoded by efc:EFAU004_02601.
- NAD + Dihydrolipoamide <=> NADH + H+ + Lipoamide in the cytosol. Dihydrolipoamide Dehydrogenase (EC 1.8.1.4), encoded by efc:EFAU004_01091.
- 3-Methyl-2-oxobutanoate + H+ + Lipoamide => S-(2-Methylpropionyl)-dihydrolipoamide + CO2 in the cytosol. 3-Methyl-2-Oxobutanoate:Lipoamide Oxidoreductase(Decarboxylating And Acceptor-2-Methylpropanoylating) (EC 1.2.4.4), encoded by vbs:EGM51_15505.
- 2-Oxo-3-methylvalerate + H+ + Lipoamide <=> S-(2-Methylbutanoyl)-dihydrolipoamide + CO2 in the cytosol. 2-oxoisovalerate dehydrogenase, putative / 3-methyl-2-oxobutanoate dehydrogenase, putative / branched-chain alpha-keto acid dehydrogenase E1 alpha subunit, putative (EC 1.2.4.4), encoded by vbs:EGM51_15505.
- 4MOP + Lipoamide <=> S-(3-Methylbutanoyl)-dihydrolipoamide-E + CO2 in the cytosol. 4-Methyl-2-Oxopentanoate:[Dihydrolipoyllysine-Residue (2-Methylpropanoyl)Transferase] Lipoyllysine 2-Oxidoreductase (Decarboxylating, Acceptor-2-Methylpropanoylating) (EC 1.2.4.4), encoded by vbs:EGM51_15505.
- Pyruvate + H+ + Lipoamide => CO2 + S-Acetyldihydrolipoamide in the cytosol. PYRUVATEDECARB-RXN (EC 1.2.4.1), encoded by efc:EFAU004_01094 or efc:EFAU004_01093.
- H2O2 + Methanol => Formaldehyde + 2 H2O in the cytosol. Methanol Hydrogen Peroxide Oxidoreductase (EC 1.11.1.21, 1.11.1.6, 1.11.1.7), encoded by rsa:RSal33209_0845.
- NH3 + H+ + 5-Dehydroquinate => ABEE + 4 H2O in the cytosol. RXN-10033, no gene assigned.
- dATP + 0.5 dCTP + TTP + 0.5 dGTP + 4 ATP + H2O => DNA replication + 4 ADP + 4 Phosphate + PPi in the cytosol. DNA replication, no gene assigned.
- <=> ADP + GTP in the cytosol. JM_Cre_739, no gene assigned.
- H2O + UDP-N-acetylmuramoyl-L-alanyl-D-glutamyl-L-lysyl-D-alanyl-D-alanine <=> UDP-N-acetylmuramoyl-L-alanyl-D-glutamyl-L-lysyl-D-alanine + D-Alanine in the cytosol. Udp-N-Acetylmuramoyl-L-Alanyl-Gamma-D-Glutamyl-L-Lysyl-D-Alanyl-D-Alanine Carboxypeptidase (EC 3.4.17.8), no gene assigned.
- H2O + UDPMurAc(oyl-L-Ala-D-gamma-Glu-L-Lys-D-Ala-D-Ala) <=> D-Alanine + UDP-N-acetylmuramoyl-L-alanyl-D-glutamyl-L-lysyl-D-alanine in the cytosol. UDP-N-acetylmuramoyl-L-alanyl-gamma-D-glutamyl-L-lysyl-D-alanyl-D-alanine carboxypeptidase, no gene assigned.
- 1,2-Diacyl-sn-glycerol ditetradecanoyl + ATP <=> 1,2-ditetradecanoyl-sn-glycerol 3-phosphate + ADP in the cytosol. diacylglycerol kinase (n-C14:0) (EC 2.7.1.107), no gene assigned.
- CDP-1,2-ditetradecanoylglycerol + H2O <=> CMP + H+ + 1,2-ditetradecanoyl-sn-glycerol 3-phosphate in the cytosol. CDP-Diacylglycerol pyrophostatase (n-C14:0) (EC 3.6.1.26), no gene assigned.
- H2O + 1,2-ditetradecanoyl-sn-glycerol 3-phosphate <=> 2 H+ + Myristic acid + 1-tetradecanoyl-sn-glycerol 3-phosphate in the cytosol. Phospholipase A2 (phosphatidate, n-C14:0) (periplasm) (EC 3.1.1.4), no gene assigned.
- 1-tetradecanoyl-sn-glycerol 3-phosphate + H2O <=> Myristic acid + H+ + Glycerol-3-phosphate in the cytosol. Lysophospholipase L1 (2-acylglycerophosphotidate, n-C14:0) (periplasm) (EC 3.1.1.5), no gene assigned.
- Acyl-[acyl-carrier protein] + Glycerol-3-phosphate <=> ACP + 1-Acyl-sn-glycerol 3-phosphate in the cytosol. acyl-ACP:sn-glycerol-3-phosphate 1-O-acyltransferase (EC 2.3.1.15), encoded by nba:CUN60_11540 or efc:EFAU004_00132 or efc:EFAU004_01173.
- 1-Acyl-sn-glycerol 3-phosphate + Acyl-[acyl-carrier protein] <=> 1,2-diacyl-sn-glycerol 3-phosphate + ACP in the cytosol. acyl-ACP:1-acyl-sn-glycerol-3-phosphate 2-O-acyltransferase (EC 2.3.1.51), encoded by efc:EFAU004_02490.
- H2O <=> 1,2-diacyl-sn-glycerol 3-phosphate in the cytosol. glycoprotein-phosphatidylinositol phosphatidohydrolase (EC 3.1.4.50), no gene assigned.
- CDP-1,2-ditetradecanoylglycerol + Glycerol-3-phosphate <=> Phosphatidylglycerophosphate ditetradecanoyl + CMP in the cytosol. Phosphatidylglycerol synthase (n-C14:0) (EC 2.7.8.5), no gene assigned.
- 0.005 Phosphatidylglycerophosphate dihexadecanoyl + 0.005 Phosphatidylglycerol dioctadecanoyl + 0.005 Diglucosyl-1,2 dipalmitoylglycerol + 0.005 Diglucosyl-1,2 dimyristoylglycerol + 0.005 Monoglucosyl-1,2 dipalmitoylglycerol + 0.005 Monoglucosyl-1,2 dimyristoylglycerol + 0.005 Phosphatidylglycerophosphate ditetradecanoyl => Lipid in the cytosol. Lipid composition, no gene assigned.
- CDP-1,2-dihexadecanoylglycerol + Glycerol-3-phosphate <=> CMP + Phosphatidylglycerophosphate dihexadecanoyl in the cytosol. Phosphatidylglycerol synthase (n-C16:0) (EC 2.7.8.5), no gene assigned.
- H2O + 1-octadecanoyl-sn-glycerol 3-phosphate <=> H+ + Glycerol-3-phosphate + ocdca in the cytosol. Lysophospholipase L1 (2-acylglycerophosphotidate, n-C18:0) (periplasm) (EC 3.1.1.5), no gene assigned.
- 1,2-dioctadecanoyl-sn-glycerol 3-phosphate + H2O <=> ocdca + 1-octadecanoyl-sn-glycerol 3-phosphate + 2 H+ in the cytosol. Phospholipase A2 (phosphatidate, n-C18:0) (periplasm) (EC 3.1.1.4), no gene assigned.
- L-Tryptophan + 4-methylthio 2-oxobutyrate => L-Methionine + p-hydroxyphenylpyruvate in the cytosol. Aminotransferase, no gene assigned.
- 0.5 CTP + 0.5 UTP + 2 ATP + 0.5 GTP + H2O => RNA transcription + 2 ADP + 2 Phosphate + PPi in the cytosol. RNA transcription, no gene assigned.
- NH3 + ribose-5-phosphate + Glyceraldehyde3-phosphate => 4 H2O + Phosphate + Pyridoxal phosphate + H+ in the cytosol. Pyridoxal 5'-Phosphate Synthase (Glutamine Hydrolyzing) (EC 4.3.3.6), no gene assigned.
- Undecaprenyl-diphospho-N-acetylmuramoyl-(N-acetylglucosamine)-L-alanyl-gamma-D-glutamyl-L-lysyl-D-alanyl-D-alanine + Undecaprenyl-diphospho-N-acetylmuramoyl--N-acetylglucosamine-L-ala-D-glu-meso-2-6-diaminopimeloyl-D-ala-D-ala + 4 ATP + H2O => generic peptidoglycan (mass) + Bactoprenyl diphosphate + 0.5 D-Alanine + 4 ADP + 4 Phosphate in the cytosol. Peptidoglycan synthesis, no gene assigned.
- 0.05 Teichoic acid + 1.5 generic peptidoglycan (mass) => Cell Wall polymer in the cytosol. Gram positive cell wall biosynthesis, no gene assigned.
- Dihydromonacolin L => 11 NADPH + S-Adenosyl-L-methionine + Acetyl-CoA + 10 H+ + 8 Malonyl-CoA in the cytosol. acyl-CoA:malonyl-CoA C-acyltransferase (decarboxylating, oxoacyl- (EC 2.3.1.161), no gene assigned.
- rRNA + S-Adenosyl-L-methionine <=> rRNA containing N2-methylguanine + S-Adenosyl-homocysteine in the cytosol. S-adenosyl-L-methionine:rRNA (guanine-N2-)-methyltransferase (EC 2.1.1.171, 2.1.1.172, 2.1.1.173), encoded by bvo:Pan97_13790 or efc:EFAU004_01080 or fnu:FN0907 or efu:HMPREF0351_10036 or hbu:Hbut_1330 or mig:Metig_0537 or dsf:UWK_00711 or rul:UC8_56610.
- Cobalt-precorrin 6B + 2 S-Adenosyl-L-methionine <=> Cobalt-precorrin 8 + CO2 + 2 S-Adenosyl-homocysteine + H+ in the cytosol. precorrin-6Y C5,15-methyltransferase (decarboxylating) (EC 2.1.1.132), encoded by cbv:U729_256.
- S-Adenosyl-L-methionine + tRNA guanine <=> tRNA containing N1-methylguanine + S-Adenosyl-homocysteine + H+ in the cytosol. S-Adenosyl-L-methionine:tRNA (guanine-N1-)-methyltransferase, encoded by efc:EFAU004_01870 or bcv:Bcav_2537 or haln:B4589_000505.
- S-Adenosyl-L-methionine + rRNA <=> rRNA containing N1-methylguanine + S-Adenosyl-homocysteine in the cytosol. S-adenosyl-L-methionine:rRNA (guanine-N1-)-methyltransferase (EC 2.1.1.187, 2.1.1.188, 2.1.1.51), encoded by efc:EFAU004_02472.
- Carboxybiotin-carboxyl-carrier protein + Acetyl-CoA <=> Holo-[carboxylase] + Malonyl-CoA in the cytosol. Acetyl-Coa Carboxylase (Biotin-Dependent) (EC 6.4.1.2), encoded by efc:EFAU004_01315 or efc:EFAU004_01316.
- 16 NADPH + Acetyl-CoA + 23 H+ + 8 Malonyl-CoA => 7 H2O + 16 NADP + 9 CoA + 8 CO2 + ocdca in the cytosol. B-Ketoacyl Synthetase (Octadecanoate), no gene assigned.
- 12 NADPH + Acetyl-CoA + 17 H+ + 6 Malonyl-CoA => 5 H2O + 12 NADP + 7 CoA + 6 CO2 + Myristic acid in the cytosol. b-ketoacyl synthetase (n-C14:0), no gene assigned.
- ATP + H2CO3 + Holo-[carboxylase] <=> ADP + Phosphate + H+ + Carboxybiotin-carboxyl-carrier protein in the cytosol. biotin carboxylase (EC 6.3.4.14), encoded by efc:EFAU004_01317.
- UDP-glucose + 1,2-Diacyl-sn-glycerol ditetradecanoyl <=> UDP + Monoglucosyl-1,2 dimyristoylglycerol in the cytosol. myristoyl-UDP-glucosyltransferase (monoglucosyl), no gene assigned.
- UDP-glucose + Monoglucosyl-1,2 dimyristoylglycerol <=> UDP + Diglucosyl-1,2 dimyristoylglycerol in the cytosol. myristoyl-UDP-glucosyltransferase (diglucosyl), no gene assigned.
- NAD + 2-Isopropylmalate => NADH + CO2 + 4MOP in the cytosol. 3-isopropylmalate dehydrogenase, no gene assigned.
- L-Inositol + CDP-1,2-dihexadecanoylglycerol <=> CMP + H+ + 1-Phosphatidyl-myo-inositol in the cytosol. CDP diacylglycerol inositon 3-phosphatidyltransferase, no gene assigned.
- 1-Phosphatidyl-myo-inositol + H2O <=> H+ + Inositol 1-phosphate + 1,2-Diacyl-sn-glycerol dihexadecanoyl in the cytosol. phospholipase C, no gene assigned.
- 1,2-Diacyl-sn-glycerol dihexadecanoyl + UDP-glucose <=> UDP + Monoglucosyl-1,2 dipalmitoylglycerol in the cytosol. palmitoyl-UDP-glucosyltransferase (monoglucosyl), no gene assigned.
- UDP-glucose + Monoglucosyl-1,2 dipalmitoylglycerol <=> UDP + Diglucosyl-1,2 dipalmitoylglycerol in the cytosol. palmitoyl-UDP-glucosyltransferase (diglucosyl), no gene assigned.
- Selenocystathionine + H2O <=> NH3 + 2-Oxobutyrate + Selenocysteine in the cytosol. Selenocystathionine Lysteine-lyase (deaminating) (EC 4.4.1.1), no gene assigned.
- 50 ATP + 50 Glucose-1-phosphate <=> 50 ADP + 50 PPi + Starch in the cytosol. ADP Glucose Pyrophosphorylase (EC 2.7.7.27), no gene assigned.
- H2O + Starch <=> Maltose in the cytosol. [matodextrin has been excluded, C unbalanced]beta-amylase (BMY1) / 1,4-alpha-D-glucan maltohydrolase (EC 3.2.1.2), encoded by efau:EFAU085_01462 or efau:EFAU085_01461.
- CDPglycerol + N-Acetyl-beta-D-mannosaminyl-1,4-N-acetyl-D- glucosaminyldiphosphoundecaprenol => CMP + Teichoic acid in the cytosol. Teichoic acid biosynthesis, no gene assigned.
- NADH + H+ => 2 NAD in the cytosol. mycothiol:NAD(P)+ oxidoreductase (EC 1.8.1.15), no gene assigned.
- Selenide <=> Selenomethionine in the cytosol. RXN-11041, no gene assigned.
- H2O + ATP + Selenomethionine <=> Se-Adenosylselenomethionine + Phosphate + PPi + H+ in the cytosol. Atp:L-Selenomethione S-Adenosyltransferase (EC 2.5.1.6), encoded by efc:EFAU004_02593.
- 2 Phosphatidylglycerol dioctadecanoyl <=> cardiolipin tetraoctadecanoyl + Glycerol in the cytosol. cardiolipin synthase (periplasmic, n-C18:0), no gene assigned.
- cardiolipin tetraoctadecanoyl + H2O <=> 1,2-dioctadecanoyl-sn-glycerol 3-phosphate + Phosphatidylglycerol dioctadecanoyl in the cytosol. cardiolipin hydrolase (periplasm, n-C18:0), no gene assigned.

Genes: efau:EFAU085_02903, mgy:MGMSRv2__0393, efc:EFAU004_00464, efau:EFAU085_01339, now:GBF35_11770, noa:BKM31_32915, efau:EFAU085_02770, eft:M395_03035, vbs:EGM51_15505, chz:CHSO_3588, efc:EFAU004_02861, roc:HF520_13180, sulz:C1J03_00400, had:CDV25_08740, efc:EFAU004_02862, noj:EJ995_07665, bbay:A4V04_10485, efau:EFAU085_02853, mfz:AOB57_012800, caby:Cabys_1654, dba:Dbac_1483, nap:C3L23_05350, kst:KSMBR1_1896, wsu:WS0414, asoc:CB4_03438, gba:J421_2715, ade:Adeh_2393, ahs:AHALO_0538, gak:X907_0578, rpe:RPE_1761, rpd:RPD_1153, fer:FNB15_04195, nmv:NITMOv2_0338, pmob:HG718_01310, rpc:RPC_0660, git:C6V83_07625, efc:EFAU004_00325, efc:EFAU004_00612, efc:EFAU004_01250, efc:EFAU004_00574, efau:EFAU085_02021, efc:EFAU004_00602, efau:EFAU085_02022, efc:EFAU004_02287, efc:EFAU004_00371, efc:EFAU004_00368, sof:NCTC11214_02786, psyo:PB01_12220, efc:EFAU004_02112, cdj:BFC22_03470, stc:str2006, stn:STND_1949, bcb:BCB4264_A5357, efc:EFAU004_01905, roc:HF520_02550, efau:EFAU085_02445, ssr:SALIVB_1124, cth:Cthe_0605, bcq:BCQ_2919, efau:EFAU085_02197, efau:EFAU085_00920, efau:EFAU085_00803, kpn:KPN_01161, tfr:BR63_07750, vei:Veis_0353, efc:EFAU004_00894, lagg:B0E33_10030, efc:EFAU004_02846, efc:EFAU004_01155, llm:llmg_2331, efau:EFAU085_01668, reh:H16_B1699, lros:LROSL1_0248, bal:BACI_c34570, bum:AXG89_20475, hpaz:K756_11830, nba:CUN60_11540, efc:EFAU004_00132, efc:EFAU004_01173, efau:EFAU085_02763, cvi:CV_0290, dgi:Desgi_2643, efc:EFAU004_00237, psf:PSE_3210, bvo:Pan97_13790, efc:EFAU004_01080, fnu:FN0907, efu:HMPREF0351_10036, hbu:Hbut_1330, mig:Metig_0537, dsf:UWK_00711, rul:UC8_56610, efc:EFAU004_01892, efau:EFAU085_01787, efc:EFAU004_01802, agi:FSB73_14370, vba:IMCC26134_12420, eex:EZJ17_02505, rum:CK1_05510, efu:HMPREF0351_11608, efau:EFAU085_01667, efc:EFAU004_01583, pmw:B2K_29645, fmg:HYN48_03960, nth:Nther_0095, efc:EFAU004_02240, dps:DP2611, ssg:Selsp_1150, dat:HRM2_10850, pri:PRIO_2916, efc:EFAU004_00085, efc:EFAU004_00086, nga:Ngar_c06000, nfn:NFRAN_1376, mmil:sm9_1609, efc:EFAU004_02555, efau:EFAU085_p2060, efc:EFAU004_01835, efu:HMPREF0351_10709, hvn:EI420_13500, this:HZT40_01820, this:HZT40_01845, efc:EFAU004_01940, efau:EFAU085_00967, efc:EFAU004_01744, baco:OXB_0094, efc:EFAU004_00346, efau:EFAU085_01462, efau:EFAU085_01461, efau:EFAU085_p1079, efau:EFAU085_p1078, efau:EFAU085_p1077, llu:AKJ09_01258, efau:EFAU085_01997, efc:EFAU004_01315, efc:EFAU004_01316, efc:EFAU004_01026, efc:EFAU004_01199, rhj:HZY79_12550, cbe:Cbei_0735, efc:EFAU004_01094, efc:EFAU004_01093, kcr:Kcr_1605, kpf:IX53_00200, efau:EFAU085_02857, saci:Sinac_5390, hmu:Hmuk_1450, cbv:U729_256, efau:EFAU085_p1080, efm:M7W_160, efc:EFAU004_02854, rch:RUM_11790, hpk:Hprae_0498, mgos:DIU38_016475, efc:EFAU004_01870, bcv:Bcav_2537, haln:B4589_000505, efc:EFAU004_02490, efc:EFAU004_02472, end:A4308_12515, efc:EFAU004_00777, efc:EFAU004_01330, lde:LDBND_1905, ebw:BWG_0239, efc:EFAU004_00260, efc:EFAU004_00542, fes:HER31_17020, mro:MROS_1678, efc:EFAU004_02601, efc:EFAU004_01091, efc:EFAU004_02593, rsa:RSal33209_0845, efc:EFAU004_01317